A KEGG organism pathway
Organism: Helicobacter pylori UM299 (Prokaryotes > Bacteria > Campylobacterota > Helicobacter)
The steps and any description are KEGG's general ones. This genome's genes are matched to them by orthology.

[Reaction sequence 1 (genes listed for only part of it)]
(1) GTP => 2,5-Diamino-6-(5-phospho-D-ribosylamino)pyrimidin-4(3H)-one. GTP + 4 H2O <=> Formate + 2,5-Diamino-6-(5-phospho-D-ribosylamino)pyrimidin-4(3H)-one + 2 Orthophosphate (R00425, EC 3.5.4.25). Catalysed by GTP cyclohydrolase II: K749_02855; 3,4-dihydroxy 2-butanone 4-phosphate synthase / GTP cyclohydrolase II: K749_02865.
(2) 2,5-Diamino-6-(5-phospho-D-ribosylamino)pyrimidin-4(3H)-one => 5-Amino-6-(5'-phosphoribosylamino)uracil. 2,5-Diamino-6-(5-phospho-D-ribosylamino)pyrimidin-4(3H)-one + H2O <=> 5-Amino-6-(5'-phosphoribosylamino)uracil + Ammonia (R03459, EC 3.5.4.26). Catalysed by diaminohydroxyphosphoribosylaminopyrimidine deaminase / 5-amino-6-(5-phosphoribosylamino)uracil reductase: K749_06415.
(3) 5-Amino-6-(5'-phosphoribosylamino)uracil => 5-Amino-6-(5'-phospho-D-ribitylamino)uracil. 5-Amino-6-(5'-phospho-D-ribitylamino)uracil + NADP+ <=> 5-Amino-6-(5'-phosphoribosylamino)uracil + NADPH + H+ (R03458, EC 1.1.1.193). Catalysed by diaminohydroxyphosphoribosylaminopyrimidine deaminase / 5-amino-6-(5-phosphoribosylamino)uracil reductase: K749_06415.
(4) 5-Amino-6-(5'-phospho-D-ribitylamino)uracil => 5-Amino-6-(1-D-ribitylamino)uracil. Reaction R07280. No gene is listed for this step.
(5) New starting compound: D-Ribulose 5-phosphate => L-3,4-Dihydroxybutan-2-one 4-phosphate. D-Ribulose 5-phosphate <=> L-3,4-Dihydroxybutan-2-one 4-phosphate + Formate (R07281, EC 4.1.99.12). Catalysed by 3,4-dihydroxy 2-butanone 4-phosphate synthase / GTP cyclohydrolase II: K749_02865.
(6) 5-Amino-6-(1-D-ribitylamino)uracil + L-3,4-Dihydroxybutan-2-one 4-phosphate => 6,7-Dimethyl-8-(D-ribityl)lumazine. 5-Amino-6-(1-D-ribitylamino)uracil + L-3,4-Dihydroxybutan-2-one 4-phosphate <=> 6,7-Dimethyl-8-(D-ribityl)lumazine + 2 H2O + Orthophosphate (R04457, EC 2.5.1.78). Catalysed by 6,7-dimethyl-8-ribityllumazine synthase: ribH (K749_05840).
(7) 6,7-Dimethyl-8-(D-ribityl)lumazine => Riboflavin. 2 6,7-Dimethyl-8-(D-ribityl)lumazine <=> Riboflavin + 5-Amino-6-(1-D-ribitylamino)uracil (R00066, EC 2.5.1.9). Catalysed by riboflavin synthase: K749_05915.
(8) Riboflavin => FMN. ATP + Riboflavin <=> ADP + FMN (R00549, EC 2.7.1.26). Catalysed by riboflavin kinase / FMN adenylyltransferase: K749_03845.
(9) FMN => FAD. ATP + FMN <=> Diphosphate + FAD (R00161, EC 2.7.7.2). Catalysed by riboflavin kinase / FMN adenylyltransferase: K749_03845.

[Further reactions]
- Dimethylallyl phosphate + Reduced FMN => Prenylated FMNH2. Dimethylallyl phosphate + Reduced FMN <=> Prenylated FMNH2 + Orthophosphate (R11225, EC 2.5.1.129). Catalysed by flavin prenyltransferase: K749_06570.
- Prenol => Dimethylallyl phosphate. Prenol + ATP <=> Dimethylallyl phosphate + ADP (R12897, EC 2.7.1.-). Catalysed by hydroxyethylthiazole kinase: K749_03100.

[Compounds on the reference map, across all species]
FAD; GTP; FMN; D-Ribulose 5-phosphate; Dimethylallyl diphosphate; Riboflavin; Ribitol; Reduced riboflavin; 5-Amino-6-(5'-phosphoribosylamino)uracil; 2,5-Diamino-6-(5-phospho-D-ribosylamino)pyrimidin-4(3H)-one; FADH2; Prenol; Lumichrome; Reduced FMN; Dimethylbenzimidazole; 6,7-Dimethyl-8-(D-ribityl)lumazine; 5-Amino-6-(5'-phospho-D-ribitylamino)uracil; 5-Amino-6-(1-D-ribitylamino)uracil; 7-Hydroxy-6-methyl-8-ribityllumazine; L-3,4-Dihydroxybutan-2-one 4-phosphate; 2-Amino-5-formylamino-6-(5-phospho-D-ribosylamino)pyrimidin-4(3H)-one; 2,5-Diamino-6-(5-phospho-D-ribitylamino)pyrimidin-4(3H)-one; Dimethylallyl phosphate; Prenylated FMNH2

The pathway described above: Riboflavin metabolism - Helicobacter pylori UM299
KEGG pathway hpym00740
Class: Metabolism > Metabolism of cofactors and vitamins

[Related pathways]
- Pentose phosphate pathway; Pentose and glucuronate interconversions; Purine metabolism; Porphyrin metabolism; Terpenoid backbone biosynthesis
